# De Novo Triacylglycerol Biosynthesis TG(20:0/22:2(13Z,16Z)/22:2(13Z,16Z)) (SMP0019285, PW020160)

Organism: Homo sapiens
Category: Metabolic

## Summary
A triglyceride (TG, triacylglycerol, TAG, or triacylglyceride) is an ester derived from glycerol and three fatty acids. Triglycerides are the main constituents of body fat in humans and other animals, as well as vegetable fat. They are also present in the blood to enable the bidirectional transference of adipose fat and blood glucose from the liver, and are a major component of human skin oils. (Wikipedia) De novo biosynthesis of triglycerides is also known as the phosphatidic acid pathway, and it is mainly associated with the liver and adipose tissue. All membrane-localized enzymes are coloured dark green in the image. First, dihydroxyacetone phosphate (or glycerone phosphate) from glycolysis is used by the cytosolic enzyme glycerol-3-phosphate dehydrogenase [NAD(+)] to synthesize sn-glycerol 3-phosphate. Second, the mitochondrial outer membrane enzyme glycerol-3-phosphate acyltransferase esterifies an acyl-group to the sn-1 position of sn-glycerol 3-phosphate to form 1-acyl-sn-glycerol 3-phosphate (lysophosphatidic acid or LPA). The next three steps are localized to the endoplasmic reticulum membrane. The enzyme 1-acyl-sn-glycerol-3-phosphate acyltransferase converts LPA into phosphatidic acid (1,2-diacyl-sn-glycerol 3-phosphate) by esterifying an acyl-group to the sn-2 position of the glycerol backbone. Next, magnesium-dependent phosphatidate phosphatase catalyzes the conversion of phosphatidic acid into diacylglycerol. Last, the enzyme diacylglycerol O-acyltransferase synthesizes triacylglycerol from diacylglycerol and a fatty acyl-CoA.

## Reactions
1. NADH + Dihydroxyacetone phosphate + Hydrogen Ion => NAD + Glycerol 3-phosphate; catalyst: Glycerol-3-phosphate dehydrogenase [NAD(+)], cytoplasmic (GPD1)
2. Eicosanoyl-CoA + Glycerol 3-phosphate => Coenzyme A + LPA(20:0/0:0); catalyst: Glycerol-3-phosphate acyltransferase 1, mitochondrial (GPAM)
3. LPA(20:0/0:0) + Docosadienoyl-CoA => Coenzyme A + PA(20:0/22:2(13Z,16Z)); catalyst: 1-acyl-sn-glycerol-3-phosphate acyltransferase alpha (AGPAT1)
4. Water + PA(20:0/22:2(13Z,16Z)) => DG(20:0/22:2(13Z,16Z)/0:0) + Phosphate; catalyst: Phosphatidate phosphatase LPIN1 (LPIN1)
5. DG(20:0/22:2(13Z,16Z)/0:0) + Docosadienoyl-CoA => Coenzyme A + TG(20:0/22:2(13Z,16Z)/22:2(13Z,16Z)); catalyst: Diacylglycerol O-acyltransferase 1 (DGAT1)

## Linked pathways
Glycolysis via Dihydroxyacetone phosphate

## Proteins
Glycerol-3-phosphate acyltransferase 1, mitochondrial (GPAM, Q9HCL2); Glycerol-3-phosphate dehydrogenase [NAD(+)], cytoplasmic (GPD1, P21695); 1-acyl-sn-glycerol-3-phosphate acyltransferase alpha (AGPAT1, Q99943); Diacylglycerol O-acyltransferase 1 (DGAT1, O75907); Phosphatidate phosphatase LPIN1 (LPIN1, Q14693)

## Metabolites
Coenzyme A; DG(20:0/22:2(13Z,16Z)/0:0); Dihydroxyacetone phosphate; Docosadienoyl-CoA; Eicosanoyl-CoA; Glycerol 3-phosphate; Hydrogen Ion; LPA(20:0/0:0); NAD; NADH; PA(20:0/22:2(13Z,16Z)); Phosphate; TG(20:0/22:2(13Z,16Z)/22:2(13Z,16Z)); Water

## References
PMID 18238778, PMID 21873652, PMID 16214399, PMID 8944226, PMID 24549054, PMID 7772607, PMID 14702039, PMID 17974005